Glycerolipid metabolism in Bordetella bronchiseptica 253
Subsystem of KBase model GCF_000318015.1, a genome-scale metabolic model of Bordetella bronchiseptica 253. It holds 3 reactions and 9 genes.
The model file names no subsystems; reactions are grouped by the subsystem or pathway that their identifiers have in BiGG, VMH, KEGG or MetaCyc, so a group may be only a fragment of its pathway.

reaction | equation | compartment | EC | gene rule | PMID
rxn00615_c0: ATP:glycerol 3-phosphotransferase | ATP + Glycerol ⇌ ADP + H+ + Glycerol-3-phosphate | cytosol | 2.7.1.30 | BN112_3980 | -
rxn00763_c0: Glycerol:NAD+ oxidoreductase | NAD + Glycerol ⇌ NADH + H+ + D-Glyceraldehyde | cytosol | 1.1.1.-, 1.1.1.1, 1.1.1.21 | BN112_0578 and BN112_4247 and BN112_1980 and BN112_0594 | -
rxn01286_c0: D-Glyceraldehyde:NAD+ oxidoreductase | H2O + NAD + D-Glyceraldehyde → NADH + 2 H+ + Glycerate | cytosol | 1.2.1.3 | BN112_1640 and BN112_2788 and BN112_0214 and BN112_0463 | -

Genes: BN112_3980, BN112_0578, BN112_4247, BN112_1980, BN112_0594, BN112_1640, BN112_2788, BN112_0214, BN112_0463